Starch and sucrose metabolism in Bifidobacterium dentium ATCC 27678
Subsystem of 473819.7 (emmamglass/ProbioticsAndWomensHealth), a genome-scale metabolic model of Bifidobacterium dentium ATCC 27678. It holds 16 reactions and 46 genes.
The model file names no subsystems; reactions are grouped by the subsystem or pathway that their identifiers have in BiGG, VMH, KEGG or MetaCyc, so a group may be only a fragment of its pathway.
Identifiers like bdn:BBDE_1930 are KEGG genes, often of other species, which seem to stand in for this genome's matching genes.

1. Udp-Glucuronate Decarboxylase (rxn32978_c), EC 4.1.1.35
   UDPglucuronate + H+ => CO2 + UDP-xylose  (cytosol)
   Genes: bdn:BBDE_1930

2. D-Glucoside glucohydrolase (rxn06403_c), EC 3.2.1.21
   D-Glucoside + H2O <=> ROH + D-Glucose  (cytosol)
   Genes: bde:BDP_0511 or bsca:BBSC_2550 or bdn:BBDE_1586 or bde:BDP_1657 or bde:BDP_2253 or noa:BKM31_32915 or bde:BDP_0220 or bde:BDP_0949 or bde:BDP_0124 or bde:BDP_2151 or bde:BDP_1676 or now:GBF35_11770 or bde:BDP_2259 or bde:BDP_2213 or bad:BAD_1610 or bde:BDP_0208 or bde:BDP_2254 or bad:BAD_1611 or blf:BLIF_1964

3. Cellobiose Glucohydrolase (rxn33580_c), EC 3.2.1.21
   CELB + H2O <=> 2 beta-D-Glucose  (cytosol)
   Genes: bde:BDP_0511 or bsca:BBSC_2550 or bdn:BBDE_1586 or bde:BDP_1657 or bde:BDP_2253 or noa:BKM31_32915 or bde:BDP_0220 or bde:BDP_0949 or bde:BDP_0124 or bde:BDP_2151 or bde:BDP_1676 or now:GBF35_11770 or bde:BDP_2259 or bde:BDP_2213 or bad:BAD_1610 or bde:BDP_0208 or bde:BDP_2254 or bad:BAD_1611 or blf:BLIF_1964

4. Cellobiose:Phosphate Alpha-D-Glucosyltransferase (rxn15098_c), EC 2.4.1.20
   Glucose-1-phosphate + beta-D-Glucose => beta-Cellobiose + Phosphate  (cytosol)
   Genes: bde:BDP_2127

5. Isomaltose 6-alpha-D-glucanohydrolase (rxn15233_c), EC 3.2.1.10
   Brachiose + H2O <=> beta-D-Glucose + ALPHA-D-GLUCOSE  (cytosol)
   Genes: bde:BDP_2221

6. maltose glucohydrolase (rxn32595_c), EC 3.2.1.20
   Maltose + H2O <=> 2 ALPHA-D-GLUCOSE  (cytosol)
   Genes: bde:BDP_2202 or gsr:GS3922_12440 or bde:BDP_0624 or gwc:GWCH70_0704 or bde:BDP_0111 or bde:BDP_2200 or cagg:HYG79_14180 or fjo:Fjoh_4430 or ane:AN27039_2097

7. R06088 (rxn28256_c), EC 3.2.1.20, 3.2.1.26, 3.2.1.48
   H2O + Sucrose <=> FRUCTOSE + ALPHA-D-GLUCOSE  (cytosol)
   Genes: bde:BDP_2202 or gsr:GS3922_12440 or bde:BDP_0624 or gwc:GWCH70_0704 or kpj:N559_3834 or bdn:BBDE_2039 or bde:BDP_0111 or bde:BDP_2200 or cagg:HYG79_14180 or fjo:Fjoh_4430 or ane:AN27039_2097 or bde:BDP_1603

8. Hexokinase (rxn38344_c), EC 2.7.1.1, 2.7.1.4
   ATP + FRUCTOSE <=> ADP + H+ + 6-O-phosphonato-beta-D-fructofuranose  (cytosol)
   Genes: bde:BDP_1534

9. Sucrose:Phosphate Alpha-D-Glucosyltransferase (rxn00577_c), EC 2.4.1.7
   Phosphate + Sucrose <=> D-Fructose + Glucose-1-phosphate  (cytosol)
   Genes: bde:BDP_0109

10. Beta-Fructofuranosidase (rxn30018_c), EC 3.2.1.26
   6-Phosphosucrose + H2O <=> D-glucose-6-phosphate + D-Fructose  (cytosol)
   Genes: kpj:N559_3834 or bdn:BBDE_2039 or bde:BDP_1603

11. Adenosine Diphosphate Glucose Pyrophosphorylase (rxn19776_c), EC 2.7.7.27
   ATP + Glucose-1-phosphate => ADPglucose + PPi  (cytosol)
   Genes: bde:BDP_1037

12. 1,4-alpha-D-Glucan:orthophosphate alpha-D-glucosyltransferase (rxn31426_c), EC 2.4.1.1
   Amylose + Glucose-1-phosphate <=> Starch + Phosphate  (cytosol)
   Genes: bde:BDP_0029 or bde:BDP_0418 or bdn:BBDE_0986 or bde:BDP_2201 or bde:BDP_2195

13. beta-D-Glucose 1-phosphate 1,6-phosphomutase (rxn01967_c), EC 5.4.2.6
   beta-D-Glucose 1-phosphate <=> beta-D-Glucose 6-phosphate  (cytosol)
   Genes: mbu:Mbur_1556 or aarg:Aargi30884_05980

14. rxn11965 (rxn11965_c), EC 2.7.1.69
   TRHL + Protein N-pros-phosphohistidine <=> Trehalose 6-phosphate + Protein histidine  (cytosol)
   Genes: bde:BDP_1930

15. Protein-N(pai)-phosphohistidine:sugar N(pai)-phosphotransferase (rxn15449_c), EC 2.7.1.69
   Maltose + Protein N-pros-phosphohistidine <=> maltose-6-phosphate + Protein histidine  (cytosol)
   Genes: bde:BDP_1930

16. R06212 (rxn15604_c), EC 2.7.1.69
   Sucrose + Protein N-pros-phosphohistidine <=> 6-Phosphosucrose + Protein histidine  (cytosol)
   Genes: smu:SMU_1841

Genes: bde:BDP_2127, bdn:BBDE_1930, bde:BDP_0511, bsca:BBSC_2550, bdn:BBDE_1586, bde:BDP_1657, bde:BDP_2253, noa:BKM31_32915, bde:BDP_0220, bde:BDP_0949, bde:BDP_0124, bde:BDP_2151, bde:BDP_1676, now:GBF35_11770, bde:BDP_2259, bde:BDP_2213, bad:BAD_1610, bde:BDP_0208, bde:BDP_2254, bad:BAD_1611, blf:BLIF_1964, bde:BDP_2221, bde:BDP_0109, bde:BDP_2202, gsr:GS3922_12440, bde:BDP_0624, gwc:GWCH70_0704, bde:BDP_0111, bde:BDP_2200, cagg:HYG79_14180, fjo:Fjoh_4430, ane:AN27039_2097, kpj:N559_3834, bdn:BBDE_2039, bde:BDP_1603, bde:BDP_1037, bde:BDP_0029, bde:BDP_0418, bdn:BBDE_0986, bde:BDP_2201, bde:BDP_2195, mbu:Mbur_1556, aarg:Aargi30884_05980, bde:BDP_1930, smu:SMU_1841, bde:BDP_1534